Fructose and mannose metabolism in Escherichia coli DEC5C
Subsystem of AGORA2 Escherichia coli DEC5C, a genome-scale metabolic model of Escherichia coli DEC5C, version 2.01. It holds 34 reactions and 60 genes.

1. ATP:D-allose 6-phosphotransferase
   D-Allose + ATP ⇌ ADP + D-Allose 6-phosphate + H+  (cytosol)
   Genes: WP_000291258.1

2. Alditol:NADP+ 1-oxidoreductase
   Glycitol + NADP+ ⇌ Aldose + H+ + NADPH  (cytosol)
   Genes: WP_001186359.1

3. Alditol:NAD+ 1-oxidoreductase
   Glycitol + NAD+ ⇌ Aldose + H+ + NADH  (cytosol)
   Genes: WP_001186359.1

4. alpha-D-Glucose:NADP+ 1-oxidoreductase
   NADP+ + D-glucitol ⇌ D-glucose + H+ + NADPH  (cytosol)
   Genes: WP_001186359.1

5. xylose isomerase, EC 5.3.1.5
   D-glucose ⇌ D-Fructose  (cytosol)
   Genes: (WP_001149589.1 or BC01_RS22205) or (BC01_RS25060 or WP_000789986.1)
   MetaNetX MNXR93649

6. Hexokinase (D-Fructose:ATP), EC 2.7.1.1, 2.7.1.4
   ATP + D-Fructose → ADP + D-Fructose 6-phosphate + H+  (cytosol)
   KEGG R00867; MetaNetX MNXR100614

7. ADP:D-fructose-6-phosphate 1-phosphotransferase
   ADP + D-Fructose 6-phosphate ⇌ AMP + D-Fructose 1,6-bisphosphate + H+  (cytosol)
   Genes: BC01_RS23475 or WP_001418302.1 or WP_000621639.1

8. mannitol-1-phosphate 5-dehydrogenase, EC 1.1.1.17
   D-Mannitol 1-phosphate + NAD+ ⇌ D-Fructose 6-phosphate + H+ + NADH  (cytosol)
   Genes: (WP_071529147.1 or WP_014640693.1 or BC01_RS22360 or WP_000645404.1) or (WP_000645404.1 or BC01_RS22360 or WP_014640693.1 or WP_071529147.1)
   MetaNetX MNXR83262

9. Mannose-6-Phosphate Isomerase, EC 5.3.1.8
   D-Mannose 6-phosphate ⇌ D-Fructose 6-phosphate  (cytosol)
   Genes: WP_001170658.1 or BC01_RS13255 or BC01_RS10550
   KEGG R01819; MetaNetX MNXR101382

10. sorbitol-6-phosphate dehydrogenase, EC 1.1.1.140
   NAD+ + D-Sorbitol 6-phosphate ⇌ D-Fructose 6-phosphate + H+ + NADH  (cytosol)
   Genes: (WP_001195421.1 or BC01_RS25035 or BC01_RS17090) or (BC01_RS17090 or BC01_RS25035 or WP_001195421.1)
   MetaNetX MNXR84172

11. Ketohexokinase, EC 2.7.1.3
   ATP + D-Fructose → ADP + D-Fructose 1-phosphate + H+  (cytosol)
   Genes: BC01_RS24755
   Rhea 18148; KEGG R00866; MetaNetX MNXR100936

12. D-Fructose 1-Phosphate D-Glyceraldehyde-3-Phosphate-Lyase, EC 4.1.2.13
   D-Fructose 1-phosphate ⇌ Dihydroxyacetone phosphate + D-Glyceraldehyde  (cytosol)
   Genes: (BC01_RS18305 or BC01_RS28945) or WP_000440775.1
   Rhea 30854; KEGG R02568; MetaNetX MNXR99460

13. L-fuculose 1-phosphate aldolase, EC 4.1.2.17
   L-Fuculose 1-phosphate ⇌ Dihydroxyacetone phosphate + (S)-lactaldehyde  (cytosol)
   Genes: BC01_RS17590 or BC01_RS19675
   MetaNetX MNXR82812

14. Rhamnulose-1-phosphate aldolase, EC 4.1.2.19
   L-Rhamnulose 1-phosphate ⇌ Dihydroxyacetone phosphate + (S)-lactaldehyde  (cytosol)
   Genes: WP_001179778.1 or BC01_RS24260
   MetaNetX MNXR84117

15. Triokinase, EC 2.7.1.28
   ATP + D-Glyceraldehyde → ADP + Glyceraldehyde 3-phosphate + H+  (cytosol)
   Genes: WP_000706350.1 or WP_001301934.1 or BC01_RS16665
   KEGG R01059; MetaNetX MNXR104940

16. D-mannitol dehydrogenase, EC 1.1.1.67, 1.1.1.11
   D-Mannitol + NAD+ ⇌ D-Fructose + H+ + NADH  (cytosol)
   Genes: WP_001003646.1 or BC01_RS13560
   MetaNetX MNXR79224

17. alpha-D-mannosyl-3-phosphoglycerate phosphohydrolase
   2-(alpha-D-Mannosyl)-3-phosphoglycerate + H2O ⇌ H+ + 2(alpha-D-Mannosyl)-D-glycerate + phosphate  (cytosol)
   Genes: WP_000213425.1

18. ATP:erythritol 4-phosphotransferase
   ATP + Erythritol ⇌ ADP + D-Erythritol 4-phosphate  (cytosol)
   Genes: BC01_RS24455 or WP_000136788.1

19. Fructose-2, 6-Bisphosphate 2-Phosphatase, EC 3.1.3.46
   beta-D-fructofuranose 2,6-bisphosphate(4-) + H2O → D-Fructose 6-phosphate + phosphate  (cytosol)
   Genes: BC01_RS03395
   KEGG R02731; MetaNetX MNXR99466

20. L-fucose isomerase, EC 5.3.1.25
   L-fucose ⇌ L-fuculose  (cytosol)
   Genes: WP_001033899.1 or BC01_RS17600
   MetaNetX MNXR2192

21. L-fuculokinase, EC 2.7.1.51
   ATP + L-fuculose → ADP + L-Fuculose 1-phosphate + H+  (cytosol)
   Genes: BC01_RS17605 or WP_000808390.1
   MetaNetX MNXR2193

22. Fucokinase, EC 2.7.1.52
   ATP + L-fucose → ADP + L-Fucose 1-phosphate + H+  (cytosol)
   Genes: WP_000091263.1 or BC01_RS14065
   MetaNetX MNXR99595

23. Hexokinase (D-Mannose:ATP), EC 2.7.1.1, 2.7.1.7
   ATP + D-Mannose → ADP + H+ + D-Mannose 6-phosphate  (cytosol)
   Rhea 11031; KEGG R01326; MetaNetX MNXR95795

24. Phosphomannomutase, EC 5.4.2.8
   D-Mannose 1-phosphate ⇌ D-Mannose 6-phosphate  (cytosol)
   Genes: BC01_RS13185 or BC01_RS13250
   Rhea 11143; KEGG R01818; MetaNetX MNXR101729

25. Mannose-1-Phosphate Guanylyltransferase (GDP), EC 2.7.7.22
   GDP + H+ + D-Mannose 1-phosphate → GDP-alpha-D-mannose(2-) + phosphate  (cytosol)
   Genes: BC01_RS13255 or BC01_RS13255
   Rhea 12908; KEGG R00883; MetaNetX MNXR101376

26. GDP-D-Mannose Dehydratase, EC 4.2.1.47
   GDP-alpha-D-mannose(2-) → GDP-4-dehydro-6-deoxy-alpha-D-mannose(2-) + H2O  (cytosol)
   Genes: WP_001359329.1 or WP_000048190.1 or BC01_RS13205 or BC01_RS13275
   Rhea 23823; KEGG R00888; MetaNetX MNXR100377

27. GDP-L-Fucose Synthase, EC 1.1.1.271
   GDP-4-dehydro-6-deoxy-alpha-D-mannose(2-) + H+ + NADPH → GDP-L-fucose(2-) + NADP+  (cytosol)
   Genes: BC01_RS13270 or BC01_RS13150
   Rhea 18888; KEGG R05692; MetaNetX MNXR100108

28. Alpha-galactosidase (EC 3.2.1.22)
   H2O + mannotriose (beta-1,4) ⇌ D-Galactose + Melibiose  (cytosol)
   Genes: BC01_RS25570
   MetaNetX MNXR79744

29. mannitol 1 phosphatase
   H2O + D-Mannitol 1-phosphate → D-Mannitol + phosphate  (cytosol)
   Genes: BC01_RS07080
   MetaNetX MNXR33003

30. L-rhamnose isomerase, EC 5.3.1.14
   L-Rhamnose ⇌ L-Rhamnulose  (cytosol)
   Genes: (WP_001301857.1 or BC01_RS24265) or (BC01_RS24265 or WP_001301857.1)
   MetaNetX MNXR4630

31. rhamnulokinase, EC 2.7.1.5
   ATP + L-Rhamnulose → ADP + H+ + L-Rhamnulose 1-phosphate  (cytosol)
   Genes: BC01_RS24270 or WP_000144081.1
   MetaNetX MNXR4631

32. salicylaldehyde:NAD+ oxidoreductase
   H2O + NAD+ + Salicylaldehyde ⇌ 2 H+ + NADH + Salicylic acid, o-Hydroxybenzoic acid  (cytosol)
   Genes: BC01_RS21160 or WP_000799956.1

33. L-sorbose 1-phosphate reductase, EC 1.1.1.-
   NADPH + L-Sorbose 1-phosphate ⇌ NADP+ + D-Sorbitol 6-phosphate  (cytosol)
   Genes: BC01_RS25010 or WP_000858545.1
   MetaNetX MNXR59462

34. Xylitol:NADP+ oxidoreductase, EC 1.1.1.179
   NADP+ + xylitol ⇌ H+ + NADPH + aldehydo-D-xylose  (cytosol)
   Genes: WP_001186359.1

Genes: WP_000291258.1, BC01_RS23475, WP_001418302.1, WP_000621639.1, WP_001186359.1, WP_000213425.1, BC01_RS24455, WP_000136788.1, BC01_RS18305, BC01_RS28945, WP_000440775.1, BC01_RS03395, WP_001033899.1, BC01_RS17600, BC01_RS17605, WP_000808390.1, BC01_RS17590, BC01_RS19675, WP_000091263.1, BC01_RS14065, BC01_RS13270, BC01_RS13150, WP_001359329.1, WP_000048190.1, BC01_RS13205, BC01_RS13275, BC01_RS24755, WP_071529147.1, WP_014640693.1, BC01_RS22360, WP_000645404.1, BC01_RS13255, WP_001170658.1, BC01_RS10550, BC01_RS25570, WP_001003646.1, BC01_RS13560, BC01_RS07080, BC01_RS13185, BC01_RS13250, WP_001301857.1, BC01_RS24265, BC01_RS24270, WP_000144081.1, WP_001179778.1, BC01_RS24260, WP_001195421.1, BC01_RS25035, BC01_RS17090, BC01_RS21160, WP_000799956.1, BC01_RS25010, WP_000858545.1, WP_000706350.1, WP_001301934.1, BC01_RS16665, WP_001149589.1, BC01_RS22205, BC01_RS25060, WP_000789986.1